One subsystem of ECOR32_model (tsuruubi/ECORMA), a genome-scale metabolic model of an organism or community that the file does not name: 5 reactions and 5 genes.
The model file names no subsystems; reactions are grouped by the subsystem or pathway that their identifiers have in BiGG, VMH, KEGG or MetaCyc, so a group may be only a fragment of its pathway.

- Dehydroglycine + H2O + H+ -> Glyoxylate + Ammonium in the cytosol. Dehydroglycine Hydratase, spontaneous (no gene).
- 2 Glyoxylate + H+ -> 2-Hydroxy-3-oxopropanoate + CO2 in the cytosol. Glyoxalate carboligase (EC 4.1.1.47), encoded by ECOR32_cds_3840. Rhea 10136, 10137; KEGG R00013; MetaNetX MNXR100303.
- Glyoxylate + H+ + NADH -> Glycolate + NAD+ in the cytosol. Glycolate dehydrogenase (NAD) (EC 1.1.1.26, 1.1.1.29, 1.1.1.79), encoded by ECOR32_cds_0003 or ECOR32_cds_3380. Rhea 18229, 18230; KEGG R00717; MetaNetX MNXR100331.
- Glyoxylate + H+ + NADPH -> Glycolate + NADP+ in the cytosol. Glycolate dehydrogenase (NADP) (EC 1.1.1.79), encoded by ECOR32_cds_0003 or ECOR32_cds_3380. Rhea 10992, 10993; KEGG R00465; MetaNetX MNXR100332.
- ATP + (R)-Glycerate -> 3-Phospho-D-glycerate + ADP + H+ in the cytosol. Glycerate kinase (EC 2.7.1.31), encoded by ECOR32_cds_2815 or ECOR32_cds_3846. Rhea 23516, 23517; KEGG R01514; MetaNetX MNXR100328.

Genes: ECOR32_cds_3840, ECOR32_cds_2815, ECOR32_cds_3846, ECOR32_cds_0003, ECOR32_cds_3380

Subsystem: Glyoxylate Metabolism